Path2Models BMID000000142012: Zeatin biosynthesis
Organism: Paenibacillus sp. (strain JDR-2)
1 reaction and 1 gene.
The model assigns no subsystems; reactions are grouped by the KEGG pathway of their KEGG reaction, so a group may be only a fragment of its pathway. Arrows are two-way because the pipeline did not curate directions.

- Dimethylallyl diphosphate + polynucleotide ⇌ diphosphate(3-) + tRNA containing 6-isopentenyladenosine in the intracellular. delta2-isopentenyl-diphosphate:tRNA isopentenyltransferase (EC 2.5.1.75, 2.5.1.8), encoded by Pjdr2_2609.